Alanine and Aspartate Metabolism in an organism or community that the file does not name
Subsystem of SRR9274592.asm1 (Gibbons-Lab/2021_microbiome_course_data), a genome-scale metabolic model of an organism or community that the file does not name. It holds 9 reactions and 15 genes.
The model file names no subsystems; reactions are grouped by the subsystem or pathway that their identifiers have in BiGG, VMH, KEGG or MetaCyc, so a group may be only a fragment of its pathway.

1. Alanine racemase (ALAR), EC 5.1.1.1
   L-Alanine <=> D-Alanine  (cytosol)
   Genes: k141_31_105 or k141_94_21
   Rhea 20249, 20250; KEGG R00401; MetaNetX MNXR95693

2. L-alanine transaminase (ALATA_L), EC 2.6.1.2
   2-Oxoglutarate + L-Alanine <=> L-Glutamate + Pyruvate  (cytosol)
   Genes: k141_20_47 or k141_57_8 or k141_60_82
   Rhea 19453, 19454; KEGG R00258; MetaNetX MNXR95698

3. Aspartate transaminase (ASPTA), EC 2.6.1.1
   2-Oxoglutarate + L-Aspartate <=> L-Glutamate + Oxaloacetate  (cytosol)
   Genes: k141_148_154 or k141_20_47 or k141_44_11 or k141_57_8 or k141_58_6 or k141_60_82
   Rhea 21824, 21825; KEGG R00355; MetaNetX MNXR96079

4. L-asparaginase (ASNNpp), EC 3.5.1.1, 3.5.1.38, 3.5.5.4
   L-Asparagine + H2O => L-Aspartate + Ammonium  (periplasm)
   Genes: k141_127_70 or k141_95_80
   Rhea 21016, 21017; KEGG R00485; MetaNetX MNXR96056

5. L-asparaginase (ASNN), EC 3.5.1.1, 3.5.1.38, 3.5.5.4
   L-Asparagine + H2O => L-Aspartate + Ammonium  (cytosol)
   Genes: k141_127_70 or k141_22_110 or k141_95_80
   Rhea 21016, 21017; KEGG R00485; MetaNetX MNXR96056

6. Asparagine synthase (glutamine-hydrolysing) (ASNS1), EC 6.3.5.4
   L-Aspartate + ATP + L-Glutamine + H2O => AMP + L-Asparagine + L-Glutamate + H+ + Diphosphate  (cytosol)
   Genes: k141_22_110 or k141_95_52
   Rhea 12228, 12229; KEGG R00578; MetaNetX MNXR96059

7. Asparagine synthetase (ASNS2), EC 6.3.1.1, 6.3.5.4
   L-Aspartate + ATP + Ammonium => AMP + L-Asparagine + H+ + Diphosphate  (cytosol)
   Genes: k141_101_10 or k141_127_70 or k141_95_52
   Rhea 11372, 11373; KEGG R00483; MetaNetX MNXR96060

8. L-aspartate oxidase (ASPO1), EC 1.4.3.16, 1.4.3.2
   L-Aspartate + H2O + O2 => Hydrogen peroxide + Ammonium + Oxaloacetate  (cytosol)
   Genes: k141_55_25
   Rhea 19025, 19026; KEGG R00357; MetaNetX MNXR96088

9. L-aspartase (ASPT), EC 4.3.1.1
   L-Aspartate => Fumarate + Ammonium  (cytosol)
   Genes: k141_127_68
   Rhea 16601, 16602; KEGG R00490; MetaNetX MNXR96099